Folate metabolism in Helicobacter pylori Hp A 20
Subsystem of AGORA2 Helicobacter pylori Hp A 20, a genome-scale metabolic model of Helicobacter pylori Hp A 20, version 2.01. It holds 25 reactions and 21 genes.
Reactions are grouped by the subsystem they have in other AGORA2 strains.

1. 4-amino-4-deoxychorismate synthase (ADCS), EC 2.6.1.85
   chorismate + L-glutamine => 4-amino-4-deoxychorismate + L-glutamate  (cytoplasm)
   Genes: 992037.3.1442_21.peg or 992037.3.415_22.peg

2. 4-aminobenzoate synthase (ADCL), EC 4.1.3.38
   4-amino-4-deoxychorismate => 4-Aminobenzoate + H+ + Pyruvate  (cytoplasm)
   Genes: 992037.3.415_22.peg

3. dihydropteroate synthase (DHPS), EC 2.5.1.15
   2-Amino-4-hydroxy-6-hydroxymethyl-7,8-dihydropteridine + 4-Aminobenzoate => Dihydropteroate + H2O  (cytoplasm)
   Genes: WP_000636085.1 or AYS74_RS06585 or WP_000570895.1

4. dihydrofolate synthase (DHFS), EC 6.3.2.12
   ATP + Dihydropteroate + L-glutamate => ADP + 7,8-Dihydrofolate + H+ + phosphate  (cytoplasm)
   Genes: 992037.3.29_11_19.peg

5. dihydrofolate reductase (DHFOR2), EC 1.5.1.3
   7,8-Dihydrofolate + NADP+ <=> Folate + NADPH  (cytoplasm)
   Genes: AYS74_RS06585

6. Dihydrofolate Reductase (DHFR), EC 1.5.1.3
   7,8-Dihydrofolate + H+ + NADPH <=> NADP+ + 5,6,7,8-Tetrahydrofolate  (cytoplasm)
   Genes: 992037.3.1383_13.peg

7. 5-Formyltetrahydrofolate:L-glutamate N-formiminotransferase (5MTHFGLUNFT)
   5-formyltetrahydrofolate(2-) + L-glutamate <=> H+ + N-Formyl-L-glutamate + 5,6,7,8-Tetrahydrofolate  (cytoplasm)
   Genes: AYS74_RS06100 or WP_001223451.1

8. TetrahydrofolateL-glutamate gamma-ligase (ADP-forming) (FPGS_tm), EC 6.3.2.17
   ATP + L-glutamate + 5,6,7,8-Tetrahydrofolate => ADP + H+ + phosphate + Tetrahydrofolyl-[Glu](2)  (cytoplasm)
   Genes: 992037.3.29_11_19.peg

9. Glutamate formiminotransferase (EC 2.1.2.5) @ Glutamate formyltransferase (GLUFORT)
   5-Formiminotetrahydrofolate + L-glutamate <=> N-Formimidoyl-L-glutamate + H+ + 5,6,7,8-Tetrahydrofolate  (cytoplasm)
   Genes: AYS74_RS06100 or WP_001223451.1

10. dihydropteroate synthase (FOLD3), EC 2.5.1.15
   2-Amino-4-hydroxy-6-hydroxymethyl-7,8-dihydropteridine diphosphate + 4-Aminobenzoate => Dihydropteroate + Diphosphate  (cytoplasm)
   Genes: 992037.3.1383_13.peg

11. Folylpolyglutamate Synthetase (10Fthf) (FPGS7), EC 6.3.2.17
   10-Formyltetrahydrofolate + ATP + 4 L-glutamate => 10-formyltetrahydrofolate-[Glu](5) + ADP + 3 H2O + H+ + phosphate  (cytoplasm)
   Genes: (AYS74_RS00135 or WP_000797887.1) and AYS74_RS00135

12. Meso-diaminopimelate D-dehydrogenase (DAPMDH), EC 1.4.1.16
   meso-2,6-Diaminoheptanedioate + H2O + NADP+ <=> H+ + L-2-Amino-6-oxopimelate + NADPH + Ammonium  (cytoplasm)
   Genes: 992037.3.412.peg

13. Dihydroneopterin triphosphate pyrophosphatase (DNTPPA), EC 3.6.1.-
   7,8-dihydroneopterin 3-triphosphate(4-) + H2O => Dihydroneopterin monophosphate + H+ + Diphosphate  (cytoplasm)

14. Dihydroneopterin monophosphate dephosphorylase (DNMPPA), EC 3.6.1.-
   Dihydroneopterin monophosphate + H2O => Dihydroneopterin + phosphate  (cytoplasm)

15. dihydroneopterin aldolase (DHNPA), EC 4.1.2.25
   Dihydroneopterin => 2-Amino-4-hydroxy-6-hydroxymethyl-7,8-dihydropteridine + glycolaldehyde  (cytoplasm)
   Genes: 992037.3.1030_7.peg or 992037.3.1663_7.peg

16. 2-amino-4-hydroxy-6-hydroxymethyldihydropteridine diphosphokinase (HPPK), EC 2.7.6.3
   2-Amino-4-hydroxy-6-hydroxymethyl-7,8-dihydropteridine + ATP => 2-Amino-4-hydroxy-6-hydroxymethyl-7,8-dihydropteridine diphosphate + AMP + H+  (cytoplasm)
   Genes: 992037.3.533.peg

17. 5-Formethyltetrahydrofolate Cyclo-Ligase (FTHFCL), EC 6.3.3.2
   5-formyltetrahydrofolate(2-) + ATP => ADP + 5,10-Methenyltetrahydrofolate + phosphate  (cytoplasm)
   Genes: AYS74_RS04665 or WP_000816546.1

18. Methenyltetrahydrofolate Cyclohydrolase (MTHFC), EC 3.5.4.9
   H2O + 5,10-Methenyltetrahydrofolate <=> 10-Formyltetrahydrofolate + H+  (cytoplasm)
   Genes: AYS74_RS03720 and AYS74_RS03720

19. formyltetrahydrofolate deformylase (FTHFD), EC 3.5.1.10
   10-Formyltetrahydrofolate + H2O => Formate + H+ + 5,6,7,8-Tetrahydrofolate  (cytoplasm)
   Genes: WP_001878568.1 or AYS74_RS07515

20. Methylenetetrahydrofolate Dehydrogenase (NADP) (MTHFD), EC 1.5.1.5
   5,10-Methylenetetrahydrofolate + NADP+ <=> 5,10-Methenyltetrahydrofolate + NADPH  (cytoplasm)
   Genes: AYS74_RS03720 and AYS74_RS03720

21. GTP 7, 8-8, 9-Dihydrolase (r0120), EC 3.5.4.16
   GTP + H2O => Formamidopyrimidine nucleoside triphosphate  (cytoplasm)
   Genes: AYS74_RS05500

22. Formamidopyrimidine Nucleoside Triphosphate 7, 8-8, 9-Dihydrolase (r0775), EC 3.5.4.16
   Formamidopyrimidine nucleoside triphosphate + H2O => 2,5-Diaminopyrimidine nucleoside triphosphate + Formate + H+  (cytoplasm)
   Genes: AYS74_RS05500

23. GTP 7, 8-8, 9-Dihydrolase (r0777), EC 3.5.4.16
   2,5-Diaminopyrimidine nucleoside triphosphate => 2,5-Diamino-6-(5-triphosphoryl-3,4-trihydroxy-2-oxopentyl)- amino-4-oxopyrimidine  (cytoplasm)
   Genes: AYS74_RS05500

24. 2-Amino-4-Hydroxy-6- (Erythro-1, 2, 3-Trihydroxypropyl) Dihydropteridine Triphosphate 7, 8-8, 9-Dihydrolase (r0708), EC 3.5.4.16
   7,8-dihydroneopterin 3-triphosphate(4-) + H2O => 2,5-Diamino-6-(5-triphosphoryl-3,4-trihydroxy-2-oxopentyl)- amino-4-oxopyrimidine  (cytoplasm)
   Genes: AYS74_RS05500

25. 5-Methyltetrahydrofolate:NAD+ Oxidoreductase / Ec:1.5.1.20 (r0792)
   5-Methyltetrahydrofolate + NAD+ <=> 2 H+ + 5,10-Methylenetetrahydrofolate + NADH  (cytoplasm)